Pyrimidine metabolism in Lactobacillus acetotolerans
Subsystem of Lactobacillus acetotolerans strain UBA4886 (Tjmoutinho/Lactobacillus), a genome-scale metabolic model of Lactobacillus acetotolerans. It holds 30 reactions and 25 genes.
The model file names no subsystems; reactions are grouped by the subsystem or pathway that their identifiers have in BiGG, VMH, KEGG or MetaCyc, so a group may be only a fragment of its pathway.

1. ATP:CMP phosphotransferase, EC 2.7.4.14, 2.7.4.25
   ATP + CMP + H+ <=> ADP + CDP  (cytosol)
   Genes: 1600_._16_._peg_._151

2. ATP:dCMP phosphotransferase, EC 2.7.4.14, 2.7.4.25
   ATP + H+ + dCMP <=> ADP + dCDP  (cytosol)
   Genes: 1600_._16_._peg_._151

3. dCMP aminohydrolase, EC 3.5.4.12
   H2O + H+ + dCMP => NH3 + dUMP  (cytosol)
   Genes: 1600_._16_._peg_._1287

4. ATP:deoxyuridine 5'-phosphotransferase, EC 2.7.1.21
   ATP + Deoxyuridine <=> ADP + H+ + dUMP  (cytosol)
   Genes: 1600_._16_._peg_._610

5. ATP:dUMP phosphotransferase, EC 2.7.4.4, 2.7.4.9
   ATP + H+ + dUMP <=> ADP + dUDP  (cytosol)
   Genes: 1600_._16_._peg_._1113

6. 5,10-Methylenetetrahydrofolate:dUMP C-methyltransferase, EC 2.1.1.45
   5-10-Methylenetetrahydrofolate + dUMP => dTMP + Dihydrofolate  (cytosol)
   Genes: 1600_._16_._peg_._35

7. ATP:thymidine 5'-phosphotransferase, EC 2.7.1.21
   ATP + Thymidine <=> ADP + H+ + dTMP  (cytosol)
   Genes: 1600_._16_._peg_._610

8. ATP:dTMP phosphotransferase, EC 2.7.4.12, 2.7.4.13, 2.7.4.9
   ATP + H+ + dTMP <=> ADP + dTDP  (cytosol)
   Genes: 1600_._16_._peg_._405

9. Orotidine-5'-phosphate:diphosphate phospho-alpha-D-ribosyl-transferase, EC 2.4.2.10
   PRPP + Orotate => PPi + H+ + Orotidylic acid  (cytosol)
   Genes: 1600_._16_._peg_._628

10. orotidine-5'-phosphate carboxy-lyase (UMP-forming), EC 4.1.1.23
   H+ + Orotidylic acid => CO2 + UMP  (cytosol)
   Genes: 1600_._16_._peg_._627

11. GTP:uridine 5'-phosphotransferase, EC 2.7.1.48
   GTP + Uridine <=> GDP + H+ + UMP  (cytosol)
   Genes: 1600_._16_._peg_._979

12. ATP:UMP phosphotransferase, EC 2.7.4.14, 2.7.4.22, 2.7.4.4
   ATP + H+ + UMP <=> ADP + UDP  (cytosol)
   Genes: 1600_._16_._peg_._1042 or 1600_._16_._peg_._1113

13. ATP:uridine 5'-phosphotransferase, EC 2.7.1.48
   ATP + Uridine <=> ADP + H+ + UMP  (cytosol)
   Genes: 1600_._16_._peg_._979

14. ITP:uridine 5'-phosphotransferase, EC 2.7.1.48
   ITP + Uridine <=> H+ + IDP + UMP  (cytosol)
   Genes: 1600_._16_._peg_._979

15. ITP:cytidine 5'-phosphotransferase, EC 2.7.1.48
   ITP + Cytidine <=> CMP + H+ + IDP  (cytosol)
   Genes: 1600_._16_._peg_._151

16. (S)-Dihydroorotate amidohydrolase, EC 3.5.2.3
   H2O + S-Dihydroorotate <=> H+ + N-Carbamoyl-L-aspartate  (cytosol)
   Genes: 1600_._16_._peg_._951

17. GTP:cytidine 5'-phosphotransferase, EC 2.7.1.-, 2.7.1.48
   GTP + Cytidine <=> GDP + CMP + H+  (cytosol)
   Genes: 1600_._16_._peg_._979

18. 2',3'-Cyclic CMP 3'-nucleotidohydrolase, EC 3.1.4.16
   H2O + 2',3'-Cyclic CMP => H+ + 3'-CMP  (cytosol)
   Genes: 1600_._16_._peg_._164

19. 2',3'-Cyclic UMP 3'-nucleotidohydrolase, EC 3.1.4.16
   H2O + 2',3'-Cyclic UMP => H+ + 3'-UMP  (cytosol)
   Genes: 1600_._16_._peg_._164

20. uracil hydro-lyase (adding D-ribose 5-phosphate;pseudouridine-5'-phosphate-forming), EC 3.2.-.-, 4.2.1.70
   Uracil + ribose-5-phosphate => H2O + Pseudouridine 5'-phosphate  (cytosol)
   Genes: 1600_._16_._peg_._154 and 1600_._16_._peg_._687

21. UMP:diphosphate phospho-alpha-D-ribosyltransferase, EC 2.4.2.9
   Uracil + PRPP => PPi + H+ + UMP  (cytosol)
   Genes: (1600_._16_._peg_._537 or 1600_._16_._peg_._953) and 1600_._16_._peg_._614

22. hydrogen-carbonate:L-glutamine amido-ligase (ADP-forming, carbamate-phosphorylating), EC 6.3.5.5
   H2O + 2 ATP + L-Glutamine + H2CO3 => 2 ADP + Phosphate + L-Glutamate + 2 H+ + Carbamoylphosphate  (cytosol)
   Genes: 1600_._16_._peg_._688 and 1600_._16_._peg_._689

23. Carbamoyl-phosphate:L-aspartate carbamoyltransferase, EC 2.1.3.2
   L-Aspartate + Carbamoylphosphate => Phosphate + H+ + N-Carbamoyl-L-aspartate  (cytosol)
   Genes: 1600_._16_._peg_._952

24. ATP:cytidine 5'-phosphotransferase, EC 2.7.1.-, 2.7.1.213, 2.7.1.48
   ATP + Cytidine <=> ADP + CMP + H+  (cytosol)
   Genes: 1600_._16_._peg_._979

25. UTP:cytidine 5'-phosphotransferase, EC 2.7.1.48
   UTP + Cytidine <=> UDP + CMP + H+  (cytosol)
   Genes: 1600_._16_._peg_._979

26. Deoxycytidine aminohydrolase, EC 3.5.4.14, 3.5.4.5
   H2O + H+ + Deoxycytidine => NH3 + Deoxyuridine  (cytosol)
   Genes: 1600_._16_._peg_._1121

27. Cytidine aminohydrolase, EC 3.5.4.5
   H2O + H+ + Cytidine => NH3 + Uridine  (cytosol)
   Genes: 1600_._16_._peg_._1121

28. dUTP nucleotidohydrolase, EC 3.6.1.19, 3.6.1.23
   H2O + dUTP => PPi + 2 H+ + dUMP  (cytosol)
   Genes: 1600_._16_._peg_._1296 or 1600_._16_._peg_._586

29. NADPH:oxidized-thioredoxin oxidoreductase, EC 1.6.4.5, 1.8.1.9
   NADPH + H+ + trdox <=> NADP + trdrd  (cytosol)
   Genes: 1600_._16_._peg_._1180 or 1600_._16_._peg_._734

30. 2'-Deoxyuridine 5'-triphosphate:oxydized-thioredoxin 2'-oxidoreductase, EC 1.17.4.2
   CTP + trdrd => H2O + dCTP + trdox  (cytosol)

Genes: 1600_._16_._peg_._151, 1600_._16_._peg_._627, 1600_._16_._peg_._1287, 1600_._16_._peg_._628, 1600_._16_._peg_._951, 1600_._16_._peg_._979, 1600_._16_._peg_._164, 1600_._16_._peg_._610, 1600_._16_._peg_._154, 1600_._16_._peg_._687, 1600_._16_._peg_._537, 1600_._16_._peg_._953, 1600_._16_._peg_._614, 1600_._16_._peg_._952, 1600_._16_._peg_._688, 1600_._16_._peg_._689, 1600_._16_._peg_._1113, 1600_._16_._peg_._1121, 1600_._16_._peg_._1042, 1600_._16_._peg_._1296, 1600_._16_._peg_._586, 1600_._16_._peg_._405, 1600_._16_._peg_._1180, 1600_._16_._peg_._734, 1600_._16_._peg_._35